Cardiolipin Biosynthesis CL(10:0/12:0/15:0/i-24:0) (SMP0598378)

Organism: Rattus norvegicus
Category: Metabolite Pathway / Metabolic
Propagated by homology from SMP0176544

Summary:
Cardiolipin (CL) is an important component of the inner mitochondrial membrane where it constitutes about 20% of the total lipid composition. It is essential for the optimal function of numerous enzymes that are involved in mitochondrial energy metabolism (Wikipedia). Cardiolipin biosynthesis occurs mainly in the mitochondria, but there also exists an alternative synthesis route for CDP-diacylglycerol that takes place in the endoplasmic reticulum. This second route may supplement this pathway. All membrane-localized enzymes are coloured dark green in the image. First, dihydroxyacetone phosphate (or glycerone phosphate) from glycolysis is used by the cytosolic enzyme glycerol-3-phosphate dehydrogenase [NAD(+)] to synthesize sn-glycerol 3-phosphate. Second, the mitochondrial outer membrane enzyme glycerol-3-phosphate acyltransferase esterifies an acyl-group to the sn-1 position of sn-glycerol 3-phosphate to form 1-acyl-sn-glycerol 3-phosphate (lysophosphatidic acid or LPA). Third, the enzyme 1-acyl-sn-glycerol-3-phosphate acyltransferase converts LPA into phosphatidic acid (PA or 1,2-diacyl-sn-glycerol 3-phosphate) by esterifying an acyl-group to the sn-2 position of the glycerol backbone. PA is then transferred to the inner mitochondrial membrane to continue cardiolipin synthesis. Fourth, magnesium-dependent phosphatidate cytidylyltransferase catalyzes the conversion of PA into CDP-diacylglycerol. Fifth, CDP-diacylglycerol--glycerol-3-phosphate 3-phosphatidyltransferase synthesizes phosphatidylglycerophosphate (PGP). Sixth, phosphatidylglycerophosphatase and protein-tyrosine phosphatase dephosphorylates PGP to form phosphatidylglycerol (PG). Last, cardiolipin synthase catalyzes the synthesis of cardiolipin by transferring a phosphatidyl group from a second CDP-diacylglycerol to PG. It requires a divalent metal cation cofactor.

References:
PMID 15057822, PMID 22673903, PMID 15489334, PMID 15632090